One subsystem of Model Exported from COBRA Toolbox (hongzhonglu/yeast_GEM_multi_omics_analysis), a genome-scale metabolic model of Saccharomyces cerevisiae S288C: 102 reactions and 23 genes.

1. glycerol-3-phosphate dehydrogenase (fad)
   FAD + glycerol 3-phosphate + H+ -> dihydroxyacetone phosphate + FADH2  (cytoplasm)
   Genes: GUT2 [YIL155C]
   Note: model.S(606,384) curated (PR #222)

2. glycerol-3-phosphate dehydrogenase (NAD)
   dihydroxyacetone phosphate + H+ + NADH -> glycerol 3-phosphate + NAD  (cytoplasm)
   Genes: GPD1 [YDL022W] or GPD2 [YOL059W]

3. glycerophosphodiester phosphodiesterase (glycerophosphocholine)
   H2O + sn-glycero-3-phosphocholine -> choline + glycerol 3-phosphate + H+  (cytoplasm)
   Genes: GDE1 [YPL110C]

4. phosphoethanolamine cytidyltransferase
   CTP + H+ + O-phosphoethanolamine -> CDP-ethanolamine + diphosphate  (cytoplasm)
   Genes: ECT1 [YGR007W]

5. acyl dhap reductase (16:0), ER membrane
   H+ + NADPH + acylglycerone phosphate (16:0) -> NADP(+) + 1-acyl-sn-glycerol 3-phosphate (16:0)  (cytoplasm)
   Genes: AYR1 [YIL124W]

6. acyl dhap reductase (16:1), ER membrane
   H+ + NADPH + acylglycerone phosphate (16:1) -> NADP(+) + 1-acyl-sn-glycerol 3-phosphate (16:1)  (cytoplasm)
   Genes: AYR1 [YIL124W]

7. acyl dhap reductase (18:0), ER membrane
   H+ + NADPH + acylglycerone phosphate (18:0) -> NADP(+) + 1-acyl-sn-glycerol 3-phosphate (18:0)  (cytoplasm)
   Genes: AYR1 [YIL124W]

8. acyl dhap reductase (18:1), ER membrane
   H+ + NADPH + acylglycerone phosphate (18:1) -> NADP(+) + 1-acyl-sn-glycerol 3-phosphate (18:1)  (cytoplasm)
   Genes: AYR1 [YIL124W]

9. acyl dhap reductase (16:0), lipid particle
   H+ + acylglycerone phosphate (16:0) + NADPH -> 1-acyl-sn-glycerol 3-phosphate (16:0) + NADP(+)  (cytoplasm)
   Genes: AYR1 [YIL124W]

10. acyl dhap reductase (16:1), lipid particle
   H+ + acylglycerone phosphate (16:1) + NADPH -> 1-acyl-sn-glycerol 3-phosphate (16:1) + NADP(+)  (cytoplasm)
   Genes: AYR1 [YIL124W]

11. acyl dhap reductase (18:0), lipid particle
   H+ + acylglycerone phosphate (18:0) + NADPH -> 1-acyl-sn-glycerol 3-phosphate (18:0) + NADP(+)  (cytoplasm)
   Genes: AYR1 [YIL124W]

12. acyl dhap reductase (18:1), lipid particle
   H+ + acylglycerone phosphate (18:1) + NADPH -> 1-acyl-sn-glycerol 3-phosphate (18:1) + NADP(+)  (cytoplasm)
   Genes: AYR1 [YIL124W]

13. CDP-diacylglycerol synthase (1-16:1, 2-16:1), mitochondrial membrane
   CTP + H+ + phosphatidate (1-16:1, 2-16:1) <-> diphosphate + CDP-diacylglycerol (1-16:1, 2-16:1)  (cytoplasm)
   Genes: CDS1 [YBR029C]

14. phosphatidylglycerolphosphate synthase (1-16:1, 2-16:1), mitochondrial membrane
   CDP-diacylglycerol (1-16:1, 2-16:1) + glycerol 3-phosphate -> CMP + 3-(3-sn-phosphatidyl)-sn-glycerol 1-phosphate (1-16:1, 2-16:1)  (cytoplasm)
   Genes: PGS1 [YCL004W]
   Note: model.S(1588,1229) curated (PR #222)

15. PGP phosphatase (1-16:1, 2-16:1), mitochondrial membrane
   3-(3-sn-phosphatidyl)-sn-glycerol 1-phosphate (1-16:1, 2-16:1) + H2O -> 2 H+ + phosphate + phosphatidylglycerol (1-16:1, 2-16:1)  (cytoplasm)
   Genes: GEP4 [YHR100C]
   Note: model.S(1588,1235) curated (PR #222)

16. CL synthase (1-16:0, 2-16:1, 3-16:1, 4-16:1), mitochondrial membrane
   CDP-diacylglycerol (1-16:0, 2-16:1) + phosphatidylglycerol (1-16:1, 2-16:1) -> 2 H+ + CMP + cardiolipin (1-16:0, 2-16:1, 3-16:1, 4-16:1)  (cytoplasm)
   Genes: CRD1 [YDL142C]
   Note: model.S(1588,1241) curated (PR #222)

17. PG phospholipase C (1-16:1, 2-16:1), mitochondrial membrane
   H2O + phosphatidylglycerol (1-16:1, 2-16:1) -> 2 H+ + glycerol 3-phosphate + diglyceride (1-16:1, 2-16:1)  (cytoplasm)
   Genes: PGC1 [YPL206C]
   Note: model.S(1588,1773) curated (PR #222)

18. phosphatidylglycerolphosphate synthase (1-18:0, 2-16:1), mitochondrial membrane
   CDP-diacylglycerol (1-18:0, 2-16:1) + glycerol 3-phosphate -> CMP + 3-(3-sn-phosphatidyl)-sn-glycerol 1-phosphate (1-18:0, 2-16:1)  (cytoplasm)
   Genes: PGS1 [YCL004W]
   Note: model.S(1588,1230) curated (PR #222)

19. PGP phosphatase (1-18:0, 2-16:1), mitochondrial membrane
   3-(3-sn-phosphatidyl)-sn-glycerol 1-phosphate (1-18:0, 2-16:1) + H2O -> 2 H+ + phosphate + phosphatidylglycerol (1-18:0, 2-16:1)  (cytoplasm)
   Genes: GEP4 [YHR100C]
   Note: model.S(1588,1236) curated (PR #222)

20. PG phospholipase C (1-18:0, 2-16:1), mitochondrial membrane
   H2O + phosphatidylglycerol (1-18:0, 2-16:1) -> 2 H+ + glycerol 3-phosphate + diglyceride (1-18:0, 2-16:1)  (cytoplasm)
   Genes: PGC1 [YPL206C]
   Note: model.S(1588,1774) curated (PR #222)

21. CDP-diacylglycerol synthase (1-18:0, 2-16:1), mitochondrial membrane
   CTP + H+ + phosphatidate (1-18:0, 2-16:1) <-> diphosphate + CDP-diacylglycerol (1-18:0, 2-16:1)  (cytoplasm)
   Genes: CDS1 [YBR029C]

22. CDP-diacylglycerol synthase (1-18:1, 2-16:1), mitochondrial membrane
   CTP + H+ + phosphatidate (1-18:1, 2-16:1) <-> diphosphate + CDP-diacylglycerol (1-18:1, 2-16:1)  (cytoplasm)
   Genes: CDS1 [YBR029C]

23. PS synthase (1-16:1, 2-18:1), ER membrane
   CDP-diacylglycerol (1-16:1, 2-18:1) + L-serine -> 2 H+ + CMP + phosphatidyl-L-serine (1-16:1, 2-18:1)  (cytoplasm)
   Genes: CHO1 [YER026C]
   Note: model.S(1281,1143) curated (PR #222)

24. PS synthase (1-18:1, 2-18:1), ER membrane
   CDP-diacylglycerol (1-18:1, 2-18:1) + L-serine -> 2 H+ + CMP + phosphatidyl-L-serine (1-18:1, 2-18:1)  (cytoplasm)
   Genes: CHO1 [YER026C]
   Note: model.S(1281,1145) curated (PR #222)

25. PS decarboxylase (1-16:0, 2-16:1), mitochondrial membrane
   phosphatidyl-L-serine (1-16:0, 2-16:1) -> CO2 + phosphatidylethanolamine (1-16:0, 2-16:1)  (cytoplasm)
   Genes: PSD1 [YNL169C]
   Note: model.S(1588,1156) curated (PR #222)

26. PS decarboxylase (1-16:1, 2-16:1), mitochondrial membrane
   phosphatidyl-L-serine (1-16:1, 2-16:1) -> CO2 + phosphatidylethanolamine (1-16:1, 2-16:1)  (cytoplasm)
   Genes: PSD1 [YNL169C]
   Note: model.S(1588,1157) curated (PR #222)

27. PS decarboxylase (1-18:0, 2-16:1), mitochondrial membrane
   phosphatidyl-L-serine (1-18:0, 2-16:1) -> CO2 + phosphatidylethanolamine (1-18:0, 2-16:1)  (cytoplasm)
   Genes: PSD1 [YNL169C]
   Note: model.S(1588,1158) curated (PR #222)

28. PS decarboxylase (1-16:0, 2-18:1), mitochondrial membrane
   phosphatidyl-L-serine (1-16:0, 2-18:1) -> CO2 + phosphatidylethanolamine (1-16:0, 2-18:1)  (cytoplasm)
   Genes: PSD1 [YNL169C]
   Note: model.S(1588,1160) curated (PR #222)

29. PS decarboxylase (1-18:0, 2-18:1), mitochondrial membrane
   phosphatidyl-L-serine (1-18:0, 2-18:1) -> CO2 + phosphatidylethanolamine (1-18:0, 2-18:1)  (cytoplasm)
   Genes: PSD1 [YNL169C]
   Note: model.S(1588,1162) curated (PR #222)

30. PE methyltransferase (1-16:0, 2-16:1), ER membrane
   phosphatidylethanolamine (1-16:0, 2-16:1) + S-adenosyl-L-methionine -> H+ + S-adenosyl-L-homocysteine + phosphatidyl-N-methylethanolamine (1-16:0, 2-16:1)  (cytoplasm)
   Genes: CHO2 [YGR157W] or OPI3 [YJR073C]

31. phosphatidyl-N-methylethanolamine methyltransferase (1-16:0, 2-16:1), ER membrane
   S-adenosyl-L-methionine + phosphatidyl-N-methylethanolamine (1-16:0, 2-16:1) -> H+ + S-adenosyl-L-homocysteine + phosphatidyl-N,N-dimethylethanolamine (1-16:0, 2-16:1)  (cytoplasm)
   Genes: OPI3 [YJR073C]

32. phosphatidyl-N,N-dimethylethanolamine methyltransferase (1-16:0, 2-16:1), ER membrane
   S-adenosyl-L-methionine + phosphatidyl-N,N-dimethylethanolamine (1-16:0, 2-16:1) -> H+ + S-adenosyl-L-homocysteine + phosphatidylcholine (1-16:0, 2-16:1)  (cytoplasm)
   Genes: OPI3 [YJR073C]

33. PE methyltransferase (1-16:1, 2-16:1), ER membrane
   S-adenosyl-L-methionine + phosphatidylethanolamine (1-16:1, 2-16:1) -> H+ + S-adenosyl-L-homocysteine + phosphatidyl-N-methylethanolamine (1-16:1, 2-16:1)  (cytoplasm)
   Genes: CHO2 [YGR157W] or OPI3 [YJR073C]

34. phosphatidyl-N-methylethanolamine methyltransferase (1-16:1, 2-16:1), ER membrane
   S-adenosyl-L-methionine + phosphatidyl-N-methylethanolamine (1-16:1, 2-16:1) -> H+ + S-adenosyl-L-homocysteine + phosphatidyl-N,N-dimethylethanolamine (1-16:1, 2-16:1)  (cytoplasm)
   Genes: OPI3 [YJR073C]

35. phosphatidyl-N,N-dimethylethanolamine methyltransferase (1-16:1, 2-16:1), ER membrane
   S-adenosyl-L-methionine + phosphatidyl-N,N-dimethylethanolamine (1-16:1, 2-16:1) -> H+ + S-adenosyl-L-homocysteine + phosphatidylcholine (1-16:1, 2-16:1)  (cytoplasm)
   Genes: OPI3 [YJR073C]

36. PE methyltransferase (1-18:0, 2-16:1), ER membrane
   S-adenosyl-L-methionine + phosphatidylethanolamine (1-18:0, 2-16:1) -> H+ + S-adenosyl-L-homocysteine + phosphatidyl-N-methylethanolamine (1-18:0, 2-16:1)  (cytoplasm)
   Genes: CHO2 [YGR157W] or OPI3 [YJR073C]

37. phosphatidyl-N-methylethanolamine methyltransferase (1-18:0, 2-16:1), ER membrane
   S-adenosyl-L-methionine + phosphatidyl-N-methylethanolamine (1-18:0, 2-16:1) -> H+ + S-adenosyl-L-homocysteine + phosphatidyl-N,N-dimethylethanolamine (1-18:0, 2-16:1)  (cytoplasm)
   Genes: OPI3 [YJR073C]

38. phosphatidyl-N,N-dimethylethanolamine methyltransferase (1-18:0, 2-16:1), ER membrane
   S-adenosyl-L-methionine + phosphatidyl-N,N-dimethylethanolamine (1-18:0, 2-16:1) -> H+ + S-adenosyl-L-homocysteine + phosphatidylcholine (1-18:0, 2-16:1)  (cytoplasm)
   Genes: OPI3 [YJR073C]

39. PE methyltransferase (1-16:0, 2-18:1), ER membrane
   S-adenosyl-L-methionine + phosphatidylethanolamine (1-16:0, 2-18:1) -> H+ + S-adenosyl-L-homocysteine + phosphatidyl-N-methylethanolamine (1-16:0, 2-18:1)  (cytoplasm)
   Genes: CHO2 [YGR157W] or OPI3 [YJR073C]

40. phosphatidyl-N-methylethanolamine methyltransferase (1-16:0, 2-18:1), ER membrane
   S-adenosyl-L-methionine + phosphatidyl-N-methylethanolamine (1-16:0, 2-18:1) -> H+ + S-adenosyl-L-homocysteine + phosphatidyl-N,N-dimethylethanolamine (1-16:0, 2-18:1)  (cytoplasm)
   Genes: OPI3 [YJR073C]

41. phosphatidyl-N,N-dimethylethanolamine methyltransferase (1-16:0, 2-18:1), ER membrane
   S-adenosyl-L-methionine + phosphatidyl-N,N-dimethylethanolamine (1-16:0, 2-18:1) -> H+ + S-adenosyl-L-homocysteine + phosphatidylcholine (1-16:0, 2-18:1)  (cytoplasm)
   Genes: OPI3 [YJR073C]

42. PE methyltransferase (1-18:0, 2-18:1), ER membrane
   S-adenosyl-L-methionine + phosphatidylethanolamine (1-18:0, 2-18:1) -> H+ + S-adenosyl-L-homocysteine + phosphatidyl-N-methylethanolamine (1-18:0, 2-18:1)  (cytoplasm)
   Genes: CHO2 [YGR157W] or OPI3 [YJR073C]

43. phosphatidyl-N-methylethanolamine methyltransferase (1-18:0, 2-18:1), ER membrane
   S-adenosyl-L-methionine + phosphatidyl-N-methylethanolamine (1-18:0, 2-18:1) -> H+ + S-adenosyl-L-homocysteine + phosphatidyl-N,N-dimethylethanolamine (1-18:0, 2-18:1)  (cytoplasm)
   Genes: OPI3 [YJR073C]

44. phosphatidyl-N,N-dimethylethanolamine methyltransferase (1-18:0, 2-18:1), ER membrane
   S-adenosyl-L-methionine + phosphatidyl-N,N-dimethylethanolamine (1-18:0, 2-18:1) -> H+ + S-adenosyl-L-homocysteine + phosphatidylcholine (1-18:0, 2-18:1)  (cytoplasm)
   Genes: OPI3 [YJR073C]

45. DAG kinase (1-16:0, 2-16:1), ER membrane
   H+ + diglyceride (1-16:0, 2-16:1) + CTP -> phosphatidate (1-16:0, 2-16:1) + CDP  (cytoplasm)
   Genes: DGK1 [YOR311C]
   Note: model.S(1281,1204) curated (PR #222)

46. CDP-diacylglycerol synthase (1-16:0, 2-16:1), ER membrane
   H+ + phosphatidate (1-16:0, 2-16:1) + CTP <-> diphosphate + CDP-diacylglycerol (1-16:0, 2-16:1)  (cytoplasm)
   Genes: CDS1 [YBR029C]

47. PS synthase (1-16:0, 2-16:1), ER membrane
   CDP-diacylglycerol (1-16:0, 2-16:1) + L-serine -> 2 H+ + CMP + phosphatidyl-L-serine (1-16:0, 2-16:1)  (cytoplasm)
   Genes: CHO1 [YER026C]
   Note: model.S(1281,1138) curated (PR #222)

48. DAG kinase (1-16:1, 2-16:1), ER membrane
   H+ + diglyceride (1-16:1, 2-16:1) + CTP -> phosphatidate (1-16:1, 2-16:1) + CDP  (cytoplasm)
   Genes: DGK1 [YOR311C]
   Note: model.S(1281,1205) curated (PR #222)

49. CDP-diacylglycerol synthase (1-16:1, 2-16:1), ER membrane
   H+ + phosphatidate (1-16:1, 2-16:1) + CTP <-> diphosphate + CDP-diacylglycerol (1-16:1, 2-16:1)  (cytoplasm)
   Genes: CDS1 [YBR029C]

50. PS synthase (1-16:1, 2-16:1), ER membrane
   CDP-diacylglycerol (1-16:1, 2-16:1) + L-serine -> 2 H+ + CMP + phosphatidyl-L-serine (1-16:1, 2-16:1)  (cytoplasm)
   Genes: CHO1 [YER026C]
   Note: model.S(1281,1139) curated (PR #222)

51. DAG kinase (1-18:0, 2-16:1), ER membrane
   H+ + diglyceride (1-18:0, 2-16:1) + CTP -> phosphatidate (1-18:0, 2-16:1) + CDP  (cytoplasm)
   Genes: DGK1 [YOR311C]
   Note: model.S(1281,1206) curated (PR #222)

52. CDP-diacylglycerol synthase (1-18:0, 2-16:1), ER membrane
   H+ + phosphatidate (1-18:0, 2-16:1) + CTP <-> diphosphate + CDP-diacylglycerol (1-18:0, 2-16:1)  (cytoplasm)
   Genes: CDS1 [YBR029C]

53. PS synthase (1-18:0, 2-16:1), ER membrane
   CDP-diacylglycerol (1-18:0, 2-16:1) + L-serine -> 2 H+ + CMP + phosphatidyl-L-serine (1-18:0, 2-16:1)  (cytoplasm)
   Genes: CHO1 [YER026C]
   Note: model.S(1281,1140) curated (PR #222)

54. DAG kinase (1-18:1, 2-16:1), ER membrane
   H+ + diglyceride (1-18:1, 2-16:1) + CTP -> phosphatidate (1-18:1, 2-16:1) + CDP  (cytoplasm)
   Genes: DGK1 [YOR311C]
   Note: model.S(1281,1207) curated (PR #222)

55. CDP-diacylglycerol synthase (1-18:1, 2-16:1), ER membrane
   H+ + phosphatidate (1-18:1, 2-16:1) + CTP <-> diphosphate + CDP-diacylglycerol (1-18:1, 2-16:1)  (cytoplasm)
   Genes: CDS1 [YBR029C]

56. PS synthase (1-18:1, 2-16:1), ER membrane
   CDP-diacylglycerol (1-18:1, 2-16:1) + L-serine -> 2 H+ + CMP + phosphatidyl-L-serine (1-18:1, 2-16:1)  (cytoplasm)
   Genes: CHO1 [YER026C]
   Note: model.S(1281,1141) curated (PR #222)

57. DAG kinase (1-16:0, 2-18:1), ER membrane
   H+ + diglyceride (1-16:0, 2-18:1) + CTP -> phosphatidate (1-16:0, 2-18:1) + CDP  (cytoplasm)
   Genes: DGK1 [YOR311C]
   Note: model.S(1281,1208) curated (PR #222)

58. CDP-diacylglycerol synthase (1-16:0, 2-18:1), ER membrane
   H+ + phosphatidate (1-16:0, 2-18:1) + CTP <-> diphosphate + CDP-diacylglycerol (1-16:0, 2-18:1)  (cytoplasm)
   Genes: CDS1 [YBR029C]

59. PS synthase (1-16:0, 2-18:1), ER membrane
   CDP-diacylglycerol (1-16:0, 2-18:1) + L-serine -> 2 H+ + CMP + phosphatidyl-L-serine (1-16:0, 2-18:1)  (cytoplasm)
   Genes: CHO1 [YER026C]
   Note: model.S(1281,1142) curated (PR #222)

60. DAG kinase (1-16:1, 2-18:1), ER membrane
   H+ + diglyceride (1-16:1, 2-18:1) + CTP -> phosphatidate (1-16:1, 2-18:1) + CDP  (cytoplasm)
   Genes: DGK1 [YOR311C]
   Note: model.S(1281,1209) curated (PR #222)

61. DAG kinase (1-18:0, 2-18:1), ER membrane
   H+ + diglyceride (1-18:0, 2-18:1) + CTP -> phosphatidate (1-18:0, 2-18:1) + CDP  (cytoplasm)
   Genes: DGK1 [YOR311C]
   Note: model.S(1281,1210) curated (PR #222)

62. CDP-diacylglycerol synthase (1-18:0, 2-18:1), ER membrane
   H+ + phosphatidate (1-18:0, 2-18:1) + CTP <-> diphosphate + CDP-diacylglycerol (1-18:0, 2-18:1)  (cytoplasm)
   Genes: CDS1 [YBR029C]

63. PS synthase (1-18:0, 2-18:1), ER membrane
   CDP-diacylglycerol (1-18:0, 2-18:1) + L-serine -> 2 H+ + CMP + phosphatidyl-L-serine (1-18:0, 2-18:1)  (cytoplasm)
   Genes: CHO1 [YER026C]
   Note: model.S(1281,1144) curated (PR #222)

64. DAG kinase (1-18:1, 2-18:1), ER membrane
   H+ + diglyceride (1-18:1, 2-18:1) + CTP -> phosphatidate (1-18:1, 2-18:1) + CDP  (cytoplasm)
   Genes: DGK1 [YOR311C]
   Note: model.S(1281,1211) curated (PR #222)

65. cholinephosphotransferase (1-16:0, 2-16:1), ER membrane
   diglyceride (1-16:0, 2-16:1) + CDP-choline -> H+ + CMP + phosphatidylcholine (1-16:0, 2-16:1)  (cytoplasm)
   Genes: EPT1 [YHR123W] or CPT1 [YNL130C]

66. cholinephosphotransferase (1-16:1, 2-16:1), ER membrane
   diglyceride (1-16:1, 2-16:1) + CDP-choline -> H+ + CMP + phosphatidylcholine (1-16:1, 2-16:1)  (cytoplasm)
   Genes: EPT1 [YHR123W] or CPT1 [YNL130C]

67. cholinephosphotransferase (1-18:0, 2-16:1), ER membrane
   diglyceride (1-18:0, 2-16:1) + CDP-choline -> H+ + CMP + phosphatidylcholine (1-18:0, 2-16:1)  (cytoplasm)
   Genes: EPT1 [YHR123W] or CPT1 [YNL130C]

68. cholinephosphotransferase (1-18:1, 2-16:1), ER membrane
   diglyceride (1-18:1, 2-16:1) + CDP-choline -> H+ + CMP + phosphatidylcholine (1-18:1, 2-16:1)  (cytoplasm)
   Genes: EPT1 [YHR123W] or CPT1 [YNL130C]

69. cholinephosphotransferase (1-16:0, 2-18:1), ER membrane
   diglyceride (1-16:0, 2-18:1) + CDP-choline -> H+ + CMP + phosphatidylcholine (1-16:0, 2-18:1)  (cytoplasm)
   Genes: EPT1 [YHR123W] or CPT1 [YNL130C]

70. cholinephosphotransferase (1-16:1, 2-18:1), ER membrane
   diglyceride (1-16:1, 2-18:1) + CDP-choline -> H+ + CMP + phosphatidylcholine (1-16:1, 2-18:1)  (cytoplasm)
   Genes: EPT1 [YHR123W] or CPT1 [YNL130C]

71. cholinephosphotransferase (1-18:0, 2-18:1), ER membrane
   diglyceride (1-18:0, 2-18:1) + CDP-choline -> H+ + CMP + phosphatidylcholine (1-18:0, 2-18:1)  (cytoplasm)
   Genes: EPT1 [YHR123W] or CPT1 [YNL130C]

72. cholinephosphotransferase (1-18:1, 2-18:1), ER membrane
   diglyceride (1-18:1, 2-18:1) + CDP-choline -> H+ + CMP + phosphatidylcholine (1-18:1, 2-18:1)  (cytoplasm)
   Genes: EPT1 [YHR123W] or CPT1 [YNL130C]

73. CL synthase (1-16:0, 2-16:1, 3-16:0, 4-16:1), mitochondrial membrane
   CDP-diacylglycerol (1-16:0, 2-16:1) + phosphatidylglycerol (1-16:0, 2-16:1) -> 2 H+ + CMP + cardiolipin (1-16:0, 2-16:1, 3-16:0, 4-16:1)  (cytoplasm)
   Genes: CRD1 [YDL142C]
   Note: model.S(1588,1240) curated (PR #222)

74. CL (1-16:0, 2-16:1, 3-16:0, 4-16:1) phospholipase (3-position), mitochondrial membrane
   H2O + cardiolipin (1-16:0, 2-16:1, 3-16:0, 4-16:1) -> H+ + palmitate + monolysocardiolipin (1-16:0, 2-16:1, 4-16:1)  (cytoplasm)
   Genes: CLD1 [YGR110W]

75. CL (1-16:0, 2-16:1, 3-18:0, 4-16:1) phospholipase (1-position), mitochondrial membrane
   H2O + cardiolipin (1-16:0, 2-16:1, 3-18:0, 4-16:1) -> H+ + palmitate + monolysocardiolipin (2-16:1, 3-18:0, 4-16:1)  (cytoplasm)
   Genes: CLD1 [YGR110W]

76. CL (1-18:0, 2-16:1, 3-18:0, 4-16:1) phospholipase (3-position), mitochondrial membrane
   H2O + cardiolipin (1-18:0, 2-16:1, 3-18:0, 4-16:1) -> H+ + stearate + monolysocardiolipin (1-18:0, 2-16:1, 4-16:1)  (cytoplasm)
   Genes: CLD1 [YGR110W]

77. MLCL (1-18:0, 2-16:1, 4-16:1):PC (1-16:1, 2-18:1) acyltransferase, mitochondrial membrane
   monolysocardiolipin (1-18:0, 2-16:1, 4-16:1) + phosphatidylcholine (1-16:1, 2-18:1) <-> cardiolipin (1-18:0, 2-16:1, 3-18:1, 4-16:1) + 1-acylglycerophosphocholine (16:1)  (cytoplasm)
   Genes: TAZ1 [YPR140W]

78. MLCL (1-16:1, 2-16:1, 4-18:1):PC (1-16:1, 2-16:1) acyltransferase, mitochondrial membrane
   monolysocardiolipin (1-16:1, 2-16:1, 4-18:1) + phosphatidylcholine (1-16:1, 2-16:1) <-> cardiolipin (1-16:1, 2-16:1, 3-16:1, 4-18:1) + 1-acylglycerophosphocholine (16:1)  (cytoplasm)
   Genes: TAZ1 [YPR140W]

79. MLCL (2-16:1, 3-16:1, 4-18:1):PC (1-16:0, 2-16:1) acyltransferase, mitochondrial membrane
   monolysocardiolipin (2-16:1, 3-16:1, 4-18:1) + phosphatidylcholine (1-16:0, 2-16:1) <-> cardiolipin (1-16:1, 2-16:1, 3-16:1, 4-18:1) + 1-acylglycerophosphocholine (16:0)  (cytoplasm)
   Genes: TAZ1 [YPR140W]

80. MLCL (2-16:1, 3-18:1, 4-16:1):PC (1-16:0, 2-18:1) acyltransferase, mitochondrial membrane
   monolysocardiolipin (2-16:1, 3-18:1, 4-16:1) + phosphatidylcholine (1-16:0, 2-18:1) <-> cardiolipin (1-18:1, 2-16:1, 3-18:1, 4-16:1) + 1-acylglycerophosphocholine (16:0)  (cytoplasm)
   Genes: TAZ1 [YPR140W]

81. lysoPC acyltransferase (1-16:0, 2-16:1), mitochondrial membrane
   1-acylglycerophosphocholine (16:0) + palmitoleoyl-CoA(4-) -> phosphatidylcholine (1-16:0, 2-16:1) + CoA  (cytoplasm)

82. lysoPC acyltransferase (1-16:0, 2-18:1), mitochondrial membrane
   1-acylglycerophosphocholine (16:0) + oleoyl-CoA -> phosphatidylcholine (1-16:0, 2-18:1) + CoA  (cytoplasm)

83. lysoPC acyltransferase (1-16:1, 2-16:1), mitochondrial membrane
   1-acylglycerophosphocholine (16:1) + palmitoleoyl-CoA(4-) -> phosphatidylcholine (1-16:1, 2-16:1) + CoA  (cytoplasm)

84. lysoPC acyltransferase (1-16:1, 2-18:1), mitochondrial membrane
   1-acylglycerophosphocholine (16:1) + oleoyl-CoA -> phosphatidylcholine (1-16:1, 2-18:1) + CoA  (cytoplasm)

85. CL (1-16:0, 2-18:1, 3-18:0, 4-16:1) phospholipase (3-position), mitochondrial membrane
   H2O + cardiolipin (1-16:0, 2-18:1, 3-18:0, 4-16:1) -> H+ + stearate + monolysocardiolipin (1-16:0, 2-18:1, 4-16:1)  (cytoplasm)
   Genes: CLD1 [YGR110W]

86. MLCL (1-16:0, 2-18:1, 4-16:1):PC (1-18:1, 2-18:1) acyltransferase, mitochondrial membrane
   monolysocardiolipin (1-16:0, 2-18:1, 4-16:1) + phosphatidylcholine (1-18:1, 2-18:1) <-> cardiolipin (1-16:0, 2-18:1, 3-18:1, 4-16:1) + 1-acylglycerophosphocholine (18:1)  (cytoplasm)
   Genes: TAZ1 [YPR140W]

87. MLCL (2-16:1, 3-16:0, 4-18:1):PC (1-18:1, 2-18:1) acyltransferase, mitochondrial membrane
   monolysocardiolipin (2-16:1, 3-16:0, 4-18:1) + phosphatidylcholine (1-18:1, 2-18:1) <-> cardiolipin (1-18:1, 2-16:1, 3-16:0, 4-18:1) + 1-acylglycerophosphocholine (18:1)  (cytoplasm)
   Genes: TAZ1 [YPR140W]

88. CL (1-18:1, 2-16:1, 3-16:0, 4-18:1) phospholipase (3-position), mitochondrial membrane
   H2O + cardiolipin (1-18:1, 2-16:1, 3-16:0, 4-18:1) -> H+ + palmitate + monolysocardiolipin (1-18:1, 2-16:1, 4-18:1)  (cytoplasm)
   Genes: CLD1 [YGR110W]

89. MLCL (1-18:1, 2-16:1, 4-18:1):PC (1-18:1, 2-16:1) acyltransferase, mitochondrial membrane
   monolysocardiolipin (1-18:1, 2-16:1, 4-18:1) + phosphatidylcholine (1-18:1, 2-16:1) <-> cardiolipin (1-18:1, 2-16:1, 3-16:1, 4-18:1) + 1-acylglycerophosphocholine (18:1)  (cytoplasm)
   Genes: TAZ1 [YPR140W]

90. lysoPC acyltransferase (1-18:1, 2-16:1), mitochondrial membrane
   1-acylglycerophosphocholine (18:1) + palmitoleoyl-CoA(4-) -> phosphatidylcholine (1-18:1, 2-16:1) + CoA  (cytoplasm)

91. lysoPC acyltransferase (1-18:1, 2-18:1), mitochondrial membrane
   1-acylglycerophosphocholine (18:1) + oleoyl-CoA -> phosphatidylcholine (1-18:1, 2-18:1) + CoA  (cytoplasm)

92. lysoPC acyltransferase (1-18:0, 2-16:1), mitochondrial membrane
   1-acylglycerophosphocholine (18:0) + palmitoleoyl-CoA(4-) -> phosphatidylcholine (1-18:0, 2-16:1) + CoA  (cytoplasm)

93. lysoPC acyltransferase (1-18:0, 2-18:1), mitochondrial membrane
   1-acylglycerophosphocholine (18:0) + oleoyl-CoA -> phosphatidylcholine (1-18:0, 2-18:1) + CoA  (cytoplasm)

94. PI phospholipase B (1-18:0, 2-16:1), cell envelope
   1-phosphatidyl-1D-myo-inositol (1-18:0, 2-16:1) + H2O -> H+ + palmitoleate + 1-acylglycerophosphoinositol (18:0)  (cytoplasm)
   Genes: PLB3 [YOL011W]

95. PI phospholipase B (1-18:1, 2-16:1), cell envelope
   1-phosphatidyl-1D-myo-inositol (1-18:1, 2-16:1) + H2O -> H+ + palmitoleate + 1-acylglycerophosphoinositol (18:1)  (cytoplasm)
   Genes: PLB3 [YOL011W]

96. PI phospholipase B (1-16:1, 2-18:1), cell envelope
   1-phosphatidyl-1D-myo-inositol (1-16:1, 2-18:1) + H2O -> H+ + oleate + 1-acylglycerophosphoinositol (16:1)  (cytoplasm)
   Genes: PLB3 [YOL011W]

97. PG phospholipase C (1-16:0, 2-16:1), mitochondrial membrane
   H2O + phosphatidylglycerol (1-16:0, 2-16:1) -> 2 H+ + glycerol 3-phosphate + diglyceride (1-16:0, 2-16:1)  (cytoplasm)
   Genes: PGC1 [YPL206C]
   Note: model.S(1588,1772) curated (PR #222)

98. PG phospholipase C (1-18:1, 2-16:1), mitochondrial membrane
   H2O + phosphatidylglycerol (1-18:1, 2-16:1) -> 2 H+ + glycerol 3-phosphate + diglyceride (1-18:1, 2-16:1)  (cytoplasm)
   Genes: PGC1 [YPL206C]
   Note: model.S(1588,1775) curated (PR #222)

99. PG phospholipase C (1-16:0, 2-18:1), mitochondrial membrane
   H2O + phosphatidylglycerol (1-16:0, 2-18:1) -> 2 H+ + glycerol 3-phosphate + diglyceride (1-16:0, 2-18:1)  (cytoplasm)
   Genes: PGC1 [YPL206C]
   Note: model.S(1588,1776) curated (PR #222)

100. PG phospholipase C (1-16:1, 2-18:1), mitochondrial membrane
   H2O + phosphatidylglycerol (1-16:1, 2-18:1) -> 2 H+ + glycerol 3-phosphate + diglyceride (1-16:1, 2-18:1)  (cytoplasm)
   Genes: PGC1 [YPL206C]
   Note: model.S(1588,1777) curated (PR #222)

101. PC phospholipase D (1-18:0, 2-16:1), cell envelope
   H+ + H2O + phosphatidylcholine (1-18:0, 2-16:1) -> choline + phosphatidate (1-18:0, 2-16:1)  (cytoplasm)
   Genes: SPO14 [YKR031C]
   Note: model.S(600,1780) curated (PR #222)

102. Putative esterase YMR210W (EC 3.1.1.-)
   H2O + 1-oleoyl-sn-glycerol -> glycerol + H+ + oleate  (cytoplasm)
   Genes: MGL2 [YMR210W]
   Note: added after new annotation (PR #142)

Subsystem: Glycerophospholipid metabolism